Cardiolipin Biosynthesis CL(14:1(9Z)/15:1(9Z)/15:1(9Z)/26:1(11Z)) (SMP0010079, PW010937)

Organism: Saccharomyces cerevisiae
Category: Metabolite Pathway / Metabolic

Steps:
1. Hydrogen Ion + Glycerone phosphate + NADPH => NADP + Glycerol 3-phosphate
2. (2E)-Hexadecenoyl-CoA + Glycerol 3-phosphate => Coenzyme A + 1-palmitoylglycerol 3-phosphate; catalysed by Glycerol-3-phosphate O-acyltransferase (GPT2, SCT1)
3. Palmityl-CoA + 1-palmitoylglycerol 3-phosphate => Coenzyme A + PA(14:1(9Z)/15:1(9Z)); catalysed by oleoyl-CoA: lysophosphatidate acyltransferase (LOA1, ALE1, TGL4, SLC1, TGL5)
4. Transport: PA(14:1(9Z)/15:1(9Z)) [Mitochondrial Outer Membrane] => PA(14:1(9Z)/15:1(9Z)) [Inner Membrane]; transporter: Ups1/Mdm35p heterodimer (UPS1, MDM35)
5. Transport: PA(14:1(9Z)/15:1(9Z)) [Endoplasmic Reticulum] => PA(14:1(9Z)/15:1(9Z)) [Mitochondrial Outer Membrane]; transporter: ERMES COMPLEX (MMM1, MDM12, MDM10, MDM34)
6. Cytidine triphosphate + PA(14:1(9Z)/15:1(9Z)) + Hydrogen Ion => Pyrophosphate + CDP-DG(14:1(9Z)/15:1(9Z)); catalysed by Phosphatidate cytidylyltransferase (CDS1, TAM41); EC 2.7.7.41
7. Glycerol 3-phosphate + CDP-DG(14:1(9Z)/15:1(9Z)) => Cytidine monophosphate + PGP(16:0/16:0) + Hydrogen Ion; catalysed by CDP-diacylglycerol--glycerol-3-phosphate 3-phosphatidyltransferase (PGS1); EC 2.7.8.5
8. Water + PGP(16:0/16:0) => PG(16:0/16:0) + Phosphate; catalysed by Phosphatidylglycerophosphatase GEP4, mitochondrial (GEP4); EC 3.1.3.27
9. CDP-DG(15:1(9Z)/26:1(11Z)) + PG(16:0/16:0) => Cytidine monophosphate + CL(14:1(9Z)/15:1(9Z)/15:1(9Z)/26:1(11Z)) + Hydrogen Ion; catalysed by Cardiolipin synthase (CMP-forming) (CRD1); EC 2.7.8.41
10. CL(14:1(9Z)/15:1(9Z)/15:1(9Z)/26:1(11Z)) => CL(14:1(9Z)/15:1(9Z)/15:1(9Z)/26:1(11Z)) (the change is not specified)
11. CL(14:1(9Z)/15:1(9Z)/15:1(9Z)/26:1(11Z)) => 1-MLCL(0:0/16:0/16:0/16:0); catalysed by lipase Cldp1 (CENPK1137D_3078)
12. 1-MLCL(0:0/16:0/16:0/16:0) => 2-MLCL(16:0/16:0/16:0/0:0)
13. 2-MLCL(16:0/16:0/16:0/0:0) => 2-MLCL(16:0/16:0/16:0/0:0) (the change is not specified)
14. 2-MLCL(16:0/16:0/16:0/0:0) => CL(14:1(9Z)/15:1(9Z)/15:1(9Z)/26:1(11Z)); catalysed by transacylase Taz1p (CENPK1137D_1833)

Proteins:
Glycerol-3-phosphate O-acyltransferase 2 (GPT2, P36148); Glycerol-3-phosphate O-acyltransferase 1 (SCT1, P32784); acyl-CoA:lyso-phospholipid acyltransferase (ALE1, Q08548); Probable 1-acyl-sn-glycerol-3-phosphate acyltransferase (SLC1, P33333); Lipase 4 (TGL4, P36165); Lysophosphatidic acid:oleoyl-CoA acyltransferase 1 (LOA1, Q06508); Lipase 5 (TGL5, Q12043); CDP-diacylglycerol--glycerol-3-phosphate 3-phosphatidyltransferase (PGS1, P25578); Phosphatidate cytidylyltransferase, mitochondrial (TAM41, P53230); Phosphatidylglycerophosphatase GEP4, mitochondrial (GEP4, P38812); Protein UPS1, mitochondrial (UPS1, Q05776); Mitochondrial distribution and morphology protein 34 (MDM34, P53083); Phosphatidate cytidylyltransferase (CDS1, P38221); Mitochondrial distribution and morphology protein 35 (MDM35, O60200); Maintenance of mitochondrial morphology protein 1 (MMM1, P41800); Mitochondrial distribution and morphology protein 10 (MDM10, P18409); Mitochondrial distribution and morphology protein 12 (MDM12, Q92328); Cardiolipin synthase (CMP-forming) (CRD1, Q07560); lipase Cldp1 (CENPK1137D_3078, N1P9W4); transacylase Taz1p (CENPK1137D_1833, N1NWI7)

Metabolites:
(2E)-Hexadecenoyl-CoA; 1-MLCL(0:0/16:0/16:0/16:0); 1-palmitoylglycerol 3-phosphate; 2-MLCL(16:0/16:0/16:0/0:0); CDP-DG(14:1(9Z)/15:1(9Z)); CDP-DG(15:1(9Z)/26:1(11Z)); CL(14:1(9Z)/15:1(9Z)/15:1(9Z)/26:1(11Z)); Coenzyme A; Cytidine monophosphate; Cytidine triphosphate; Glycerol 3-phosphate; Glycerone phosphate; Hydrogen Ion; NADP; NADPH; PA(14:1(9Z)/15:1(9Z)); PG(16:0/16:0); PGP(16:0/16:0); Palmityl-CoA; Phosphate; Pyrophosphate; Water

Description:
The biosynthesis of cardiolipin (CL) begins in the endoplasmic reticulum. Glycerone phosphate interacts with an NADPH resulting in the release of NADP and glycerol 3-phosphate. Glycerol 3-phosphate reacts with glycerol-3-phosphate O-acyltransferase resulting in the release of 1-acyl-sn-glycerol 3-phosphate (lysophosphatidic acid or LysoPA). The resulting compound reacts with an acyl-CoA via lysophosphatidate acyltransferase, resulting in the release of a phosphatidic acid (PA or 1,2-diacyl-sn-glycerol 3-phosphate). Phosphatidic acid is transported to the mitochondrial outer membrane. Once in, it gets transported into the mitochondrial inner membrane. The phosphatidic acid reacts with cytidine triphosphate through a phosphatidate cytidyltransferase resulting in the release of a CDP-diacylglycerol (CDP-DG). The resulting compound reacts with a glycerol 3-phosphate through a CDP-diacylglycerol-glycerol-3-phosphate 3-phosphatidyltransferase resulting in the release of cytidine monophosphate and phosphatidylglycerophosphate (PGP). PGP reacts with phosphatidylglycerophosphatase GEP4 resulting in the release of phosphatidylglycerol (PG). PG reacts with a CDP-DG through a cardiolipin synthase resulting in the release of CL and cytidine monophosphate. Cardiolipin remodelling begins with the removal of an acyl chain to form 1-monolysocardiolipin (1-MLCL) via the lipase Cld1p. This is followed by the enzyme Taz1p transferring an acyl chain from a phospholipid (e.g. phosphatidylcholine) to reform cardiolipin.

References:
PMID 8196651, PMID 7961476, PMID 15210723, PMID 7476212, PMID 8789261, PMID 9169874, PMID 11544256, PMID 8196765, PMID 24374639, PMID 7608137, PMID 1332308, PMID 8972579, PMID 8203164